Leucine Biosynthesis (SMP0395151)

Organism: Vibrio fluvialis I21563
Category: Metabolite Pathway / Metabolic
Propagated by homology from SMP0000831

Summary
Leucine biosynthesis involves a five-step conversion process starting with the valine precursor 2-keto-isovalerate interacting with acetyl-CoA and water through a 2-isopropylmalate synthase resulting in Coenzyme A, hydrogen Ion and 2-isopropylmalic acid. The latter compound reacts with isopropylmalate isomerase which dehydrates the compound resulting in a Isopropylmaleate. This compound reacts with water through a isopropylmalate isomerase resulting in 3-isopropylmalate. This compound interacts with a NAD-driven D-malate / 3-isopropylmalate dehydrogenase results in 2-isopropyl-3-oxosuccinate. This compound interacts spontaneously with hydrogen resulting in the release of carbon dioxide and ketoleucine. Ketoleucine interacts in a reversible reaction with L-glutamic acid through a branched-chain amino-acid aminotransferase resulting in Oxoglutaric acid and L-leucine. L-leucine can then be exported outside the cytoplasm through a transporter: L-amino acid efflux transporter. In the final step, ketoleucine can be catalyzed to form L-leucine by branched-chain amino-acid aminotransferase (IlvE) and tyrosine aminotransferase (TryB). L-Glutamic acid can also be transformed into oxoglutaric acid by these two enzymes. Tyrosine aminotransferase can be suppressed by lecuine, and inhibited by 2-keto-isovarlerate and its end product, tyrosine. 2-ketoisocaproate can not be introduced if 2-keto-isovarlerate inhibit TyrB and IlvE is absent.